One subsystem of 1196181.4 (emmamglass/PATHGENN), a genome-scale metabolic model of Listeria monocytogenes serotype 1/2a str. 04-5457: 17 reactions and 66 genes.
The model file names no subsystems; reactions are grouped by the subsystem or pathway that their identifiers have in BiGG, VMH, KEGG or MetaCyc, so a group may be only a fragment of its pathway.
The model names genes by KEGG entries, such as lmo:lmo0544. These are probably homologs, not this organism's own genes.

- Sorbitol + Protein N-pros-phosphohistidine <-> D-mannitol-1-phosphate + Protein histidine in the cytosol. Protein-N(pai)-phosphohistidine:sugar N(pai)-phosphotransferase (EC 2.7.1.69), encoded by lmo:lmo0544 or lmo:lmo0543 or lmo:lmo0542.
- D-Fructose + Protein N-pros-phosphohistidine <-> D-fructose-1-phosphate + Protein histidine in the cytosol. Protein-N(pai)-phosphohistidine:sugar N(pai)-phosphotransferase (EC 2.7.1.69), encoded by tit:Thit_2024 or lmo:lmo0631 or lmo:lmo0400 or lmn:LM5578_0126 or lmn:LM5578_0432 or lmn:LM5578_2338 or lmn:LM5578_2533 or lmn:LM5578_0459 or gwc:GWCH70_3394 or lmn:LM5578_2340 or lmo:lmo0427 or lmo:lmo2136 or lmo:lmo0399 or lmn:LM5578_0461 or lmn:LM5578_0392 or lmo:lmo0358.
- ATP + D-fructose-1-phosphate <-> D-fructose-1,6-bisphosphate + ADP + H+ in the cytosol. Fructose-1-Phosphate Kinase (EC 2.7.1.56), encoded by lmn:LM5578_2534 or lmn:LM5578_2297.
- D-fructose-1-phosphate <-> D-Glyceraldehyde + Glycerone-phosphate in the cytosol. D-Fructose 1-phosphate D-glyceraldehyde-3-phosphate-lyase (EC 4.1.2.13), encoded by lmo:lmo2134 or lmo:lmo2133 or lmn:LM5578_0394.
- L-Fuculose1-phosphate <-> L-Lactaldehyde + Glycerone-phosphate in the cytosol. L-Fuculose-1-Phosphate Lactaldehyde-Lyase (EC 4.1.2.17), encoded by lmn:LM5578_2296.
- L-Rhamnulose 1-phosphate <-> Glycerone-phosphate + L-Lactaldehyde in the cytosol. L-Rhamnulose-1-phosphate lactaldehyde-lyase (EC 4.1.2.19), encoded by lmn:LM5578_0011.
- D-Mannitol + Protein N-pros-phosphohistidine <-> 1-O-phosphonato-D-mannitol + Protein histidine in the cytosol. Protein-N(pai)-phosphohistidine:sugar N(pai)-phosphotransferase (EC 2.7.1.69), encoded by lmo:lmo2797 or dat:HRM2_08670 or lmo:lmo2799.
- beta-D-Mannose + Protein N-pros-phosphohistidine <-> D-mannose-6-phosphate + Protein histidine in the cytosol. Protein-N(pai)-phosphohistidine:sugar N(pai)-phosphotransferase (EC 2.7.1.69), encoded by bcir:C2I06_15495 or lmo:lmo0098 or lzh:D1B17_12095 or lmo:lmo0781 or lmo:lmo0784 or lmo:lmo0097 or lmo:lmo0096 or lmo:lmo0023 or lmn:LM5578_3001 or brb:EH207_09350 or lmn:LM5578_2199 or lmn:LM5578_2998 or lmo:lmo0782 or bcl:ABC4073 or lje:BUE77_05605 or stea:C0679_01790.
- D-Mannose1-phosphate <-> D-mannose-6-phosphate in the cytosol. D-Mannose 6-phosphate 1,6-phosphomutase (EC 5.4.2.8), encoded by lmf:LMOf2365_1901 or lmom:IJ09_06005.
- D-mannose-6-phosphate <-> 6-O-phosphonato-beta-D-fructofuranose in the cytosol. D-mannose-6-phosphate aldose-ketose-isomerase (EC 5.3.1.8), encoded by obt:OPIT5_14900 or lmn:LM5578_2313.
- ATP + D-Fructose <-> ADP + H+ + 6-O-phosphonato-beta-D-fructofuranose in the cytosol. ATP:D-fructose 6-phosphotransferase (EC 2.7.1.1, 2.7.1.4), encoded by lmo:lmo0813.
- D-Allose 6-phosphate <-> Allulose 6-phosphate in the cytosol. D-Allose-6-Phosphate Aldose-Ketose-Isomerase (EC 5.3.1.-), encoded by lmn:LM5578_0521 or lmom:IJ09_11365 or lmo:lmo0345 or lmo:lmo2662 or lmn:LM5578_0816 or twi:Thewi_0157.
- Levan + H2O <-> D-Fructose in the cytosol. beta-D-Fructan fructohydrolase (EC 3.2.1.80), encoded by lmal:LM596_10215 or cpat:CLPA_c07400 or lpap:LBPC_0342 or lca:LSEI_0564.
- NAD + Sorbitol <-> NADH + H+ + D-Fructose in the cytosol. D-Glucitol:NAD+ 2-oxidoreductase (EC 1.1.1.124, 1.1.1.138, 1.1.1.14), encoded by lmo:lmo2663 or lmn:LM5578_0529 or lmn:LM5578_0196.
- GTP + D-Mannose1-phosphate -> PPi + GDP-mannose in the cytosol. Mannose-1-Phosphate Guanylyltransferase (EC 2.7.7.13), encoded by ful:C4N20_04100.
- alpha-L-Rhamnose <-> L-Rhamnulose in the cytosol. L-Rhamnose ketol-isomerase (EC 5.3.1.14), encoded by lmn:LM5578_0010.
- L-Rhamnulose + ATP <-> L-Rhamnulose 1-phosphate + ADP + H+ in the cytosol. ATP:L-rhamnulose 1-phosphotransferase (EC 2.7.1.5), encoded by lmn:LM5578_0009.

Genes: lmo:lmo0544, lmo:lmo0543, lmo:lmo0542, lmn:LM5578_0521, lmom:IJ09_11365, lmo:lmo0345, lmo:lmo2662, lmn:LM5578_0816, twi:Thewi_0157, lmf:LMOf2365_1901, lmom:IJ09_06005, tit:Thit_2024, lmo:lmo0631, lmo:lmo0400, lmn:LM5578_0126, lmn:LM5578_0432, lmn:LM5578_2338, lmn:LM5578_2533, lmn:LM5578_0459, gwc:GWCH70_3394, lmn:LM5578_2340, lmo:lmo0427, lmo:lmo2136, lmo:lmo0399, lmn:LM5578_0461, lmn:LM5578_0392, lmo:lmo0358, obt:OPIT5_14900, lmn:LM5578_2313, lmo:lmo2797, dat:HRM2_08670, lmo:lmo2799, bcir:C2I06_15495, lmo:lmo0098, lzh:D1B17_12095, lmo:lmo0781, lmo:lmo0784, lmo:lmo0097, lmo:lmo0096, lmo:lmo0023, lmn:LM5578_3001, brb:EH207_09350, lmn:LM5578_2199, lmn:LM5578_2998, lmo:lmo0782, bcl:ABC4073, lje:BUE77_05605, stea:C0679_01790, lmal:LM596_10215, cpat:CLPA_c07400, lpap:LBPC_0342, lca:LSEI_0564, lmn:LM5578_2534, lmn:LM5578_2297, lmo:lmo2663, lmn:LM5578_0529, lmn:LM5578_0196, lmo:lmo0813, lmn:LM5578_0009, lmn:LM5578_2296, ful:C4N20_04100, lmn:LM5578_0011, lmo:lmo2134, lmo:lmo2133, lmn:LM5578_0394, lmn:LM5578_0010

Subsystem: Fructose and mannose metabolism